One subsystem of AGORA2 Campylobacter coli 90 3, a genome-scale metabolic model of Campylobacter coli 90 3, version 2.01: 11 reactions and 15 genes.

1. adenylsuccinate lyase, EC 4.3.2.2
   N6-(1,2-Dicarboxyethyl)-AMP <=> AMP + Fumarate  (cytosol)
   Genes: (purB or CCO10_RS04560 or WP_002783308.1 or WP_002780460.1 or CCO10_RS06545) or (CCO10_RS06545 or WP_002780460.1 or WP_002783308.1 or purB or CCO10_RS04560)

2. adenylosuccinate lyase, EC 4.3.2.2
   (S)-2-[5-Amino-1-(5-phospho-D-ribosyl)imidazole-4-carboxamido]succinate <=> 5-Amino-1-(5-Phospho-D-ribosyl)imidazole-4-carboxamide + Fumarate  (cytosol)
   Genes: (CCO10_RS06545 or WP_002780460.1 or purB or CCO10_RS04560 or WP_002783308.1) or (WP_002780460.1 or CCO10_RS06545 or WP_002783308.1 or purB or CCO10_RS04560)

3. Phosphoribosylaminoimidazolecarboxamide Formyltransferase, EC 2.1.2.3
   10-Formyltetrahydrofolate + 5-Amino-1-(5-Phospho-D-ribosyl)imidazole-4-carboxamide <=> 5-Formamido-1-(5-phospho-D-ribosyl)imidazole-4-carboxamide + 5,6,7,8-Tetrahydrofolate  (cytosol)
   Genes: 887286.3.1621_12.peg

4. IMP Cyclohydrolase, EC 2.1.2.3, 3.5.4.10
   H2O + IMP <=> 5-Formamido-1-(5-phospho-D-ribosyl)imidazole-4-carboxamide  (cytosol)
   Genes: 887286.3.1621_12.peg

5. Glutamine Phosphoribosyldiphosphate Amidotransferase, EC 2.4.2.14
   L-glutamine + H2O + 5-Phospho-alpha-D-ribose 1-diphosphate => L-glutamate + Diphosphate + 5-Phospho-beta-D-ribosylamine  (cytosol)
   Genes: 887286.3.1536.peg

6. phosphoribosylglycinamide synthetase, EC 6.3.4.13
   ATP + Glycine + 5-Phospho-beta-D-ribosylamine => ADP + N1-(5-Phospho-D-ribosyl)glycinamide + H+ + phosphate  (cytosol)
   Genes: 887286.3.762.peg

7. phosphoribosylglycinamide formyltransferase, irreversible, EC 2.1.2.2
   10-Formyltetrahydrofolate + N1-(5-Phospho-D-ribosyl)glycinamide => N2-Formyl-N1-(5-phospho-D-ribosyl)glycinamide + H+ + 5,6,7,8-Tetrahydrofolate  (cytosol)
   Genes: 887286.3.668_3.peg

8. Phosphoribosylformylglycinamidine Synthase, EC 6.3.5.3
   ATP + N2-Formyl-N1-(5-phospho-D-ribosyl)glycinamide + L-glutamine + H2O => ADP + 2-(Formamido)-N1-(5-phospho-D-ribosyl)acetamidine + L-glutamate + H+ + phosphate  (cytosol)
   Genes: 887286.3.1623_5.peg or 887286.3.61_6.peg or 887286.3.62_7.peg

9. phosphoribosylaminoimidazole synthase, EC 6.3.3.1
   ATP + 2-(Formamido)-N1-(5-phospho-D-ribosyl)acetamidine => ADP + 5-amino-1-(5-phospho-D-ribosyl)imidazole + 2 H+ + phosphate  (cytosol)
   Genes: 887286.3.1124_8.peg

10. Phosphoribosylaminoimidazole carboxylase, EC 4.1.1.21
   5-amino-1-(5-phospho-D-ribosyl)imidazole + ATP + Bicarbonate => 5-amino-1-(5-phospho-D-ribosyl)imidazole-4-carboxylate + ADP + H+ + phosphate  (cytosol)
   Genes: 887286.3.1211_22.peg

11. phosphoribosylaminoimidazolesuccinocarboxamide synthase, EC 6.3.2.6
   5-amino-1-(5-phospho-D-ribosyl)imidazole-4-carboxylate + L-aspartate + ATP => (S)-2-[5-Amino-1-(5-phospho-D-ribosyl)imidazole-4-carboxamido]succinate + ADP + H+ + phosphate  (cytosol)
   Genes: 887286.3.63_10.peg

Genes: purB, CCO10_RS04560, WP_002783308.1, WP_002780460.1, CCO10_RS06545, 887286.3.1621_12.peg, 887286.3.1211_22.peg, 887286.3.668_3.peg, 887286.3.1536.peg, 887286.3.762.peg, 887286.3.1124_8.peg, 887286.3.63_10.peg, 887286.3.1623_5.peg, 887286.3.61_6.peg, 887286.3.62_7.peg

Subsystem: Purine synthesis